PWY-8443 in an organism or community that the file does not name
Subsystem of filtered-Reactions.tbl (DriesClose/Validation-PaRMMoSaHN), a genome-scale metabolic model of an organism or community that the file does not name. It holds 3 reactions and 2 genes.

1. L-serine ammonia-lyase (rxn00165_c0), EC 4.3.1.17, 4.2.1.13
   L-Serine → Pyruvate + NH3  (cytosol)
   Genes: BPNJPA_08595

2. alanine racemase (rxn00283_c0), EC 5.1.1.10, 5.1.1.1
   L-Alanine ⇌ D-Alanine  (cytosol)
   Genes: BPNJPA_09070

3. L-threonine ammonia-lyase (2-oxobutanoate-forming) (rxn00737_c0), EC 4.3.1.19, 4.2.1.16
   L-Threonine → NH3 + 2-Oxobutyrate  (cytosol)
   Genes: BPNJPA_08595